Automatically generated from KEGG database (eljungqvist/eciGEL): Selenocompound metabolism
Organism: an organism or community that the file does not name
9 reactions and 8 genes.

reaction | equation | compartment | EC | gene rule | PMID
hydrogen selenide:NADP+ oxidoreductase | 3 H2O + 3 NADP+ + Hydrogen selenide <-> 3 NADPH + 5 H+ + Selenite | cytosol | 1.8.1.9 | IB49_07485 | -
ATP:selenate adenylyltransferase | ATP + 2 H+ + Selenate <-> Diphosphate + Adenylylselenate | cytosol | 2.7.7.4 | IB49_12595 or IB49_12600 | -
O-phosphorylhomoserine:selenocysteine Se-(3-amino-3-carboxypropyl)transferase; | L-Selenocysteine + O-Phosphorylhomoserine <-> Orthophosphate + L-Selenocystathionine | cytosol | 2.5.1.48 | IB49_04570 or IB49_14655 | -
Selenocystathionine L-homocysteine-lyase (deaminating) | H2O + L-Selenocystathionine -> Ammonia + Pyruvate + H+ + Selenohomocysteine | cytosol | 4.4.1.13 | IB49_06650 or IB49_14660 | -
Se-methyl-L-selenocysteine methaneselenol-lyase (deaminating; pyruvate-forming) | H2O + Se-Methyl-L-selenocysteine <-> Ammonia + Pyruvate + Methaneselenol | cytosol | 4.4.1.1, 4.4.1.13 | IB49_04570 | -
Selenomethionine methanethiol-lyase (deaminating) | H2O + L-Selenomethionine <-> Ammonia + 2-Oxobutanoate + Methaneselenol | cytosol | 4.4.1.1, 4.4.1.11 | IB49_04570 | -
methaneselenol:NADP+ oxidoreductase | 2 NADPH + 2 H+ + Methylselenic acid <-> 2 H2O + 2 NADP+ + Methaneselenol | cytosol | 1.8.1.9 | IB49_07485 | -
5-methyltetrahydropteroyltri-L-glutamate:L-selenohomocysteine Se-methyltransferase | 5-Methyltetrahydropteroyltri-L-glutamate + Selenohomocysteine <-> Tetrahydropteroyltri-L-glutamate + L-Selenomethionine | cytosol | 2.1.1.13, 2.1.1.14 | IB49_13855 | -
O4-succinyl-L-homoserine:L-selenocysteine Se-(3-amino-3-carboxypropyl)transferase; | O-Succinyl-L-homoserine + L-Selenocysteine <-> Succinate + H+ + L-Selenocystathionine | cytosol | 2.5.1.48 | IB49_04570 or IB49_14655 | -